Cardiolipin Biosynthesis CL(20:2(11Z,14Z)/18:0/22:6(4Z,7Z,10Z,13Z,16Z,19Z)/20:3(11Z,14Z,17Z)) (SMP0694187)

Organism: Rattus norvegicus
Category: Metabolite Pathway / Metabolic

Description
Cardiolipin (CL) is an important component of the inner mitochondrial membrane where it constitutes about 20% of the total lipid composition. It is essential for the optimal function of numerous enzymes that are involved in mitochondrial energy metabolism (Wikipedia). Cardiolipin biosynthesis occurs mainly in the mitochondria, but there also exists an alternative synthesis route for CDP-diacylglycerol that takes place in the endoplasmic reticulum. This second route may supplement this pathway. All membrane-localized enzymes are coloured dark green in the image. First, dihydroxyacetone phosphate (or glycerone phosphate) from glycolysis is used by the cytosolic enzyme glycerol-3-phosphate dehydrogenase [NAD(+)] to synthesize sn-glycerol 3-phosphate. Second, the mitochondrial outer membrane enzyme glycerol-3-phosphate acyltransferase esterifies an acyl-group to the sn-1 position of sn-glycerol 3-phosphate to form 1-acyl-sn-glycerol 3-phosphate (lysophosphatidic acid or LPA). Third, the enzyme 1-acyl-sn-glycerol-3-phosphate acyltransferase converts LPA into phosphatidic acid (PA or 1,2-diacyl-sn-glycerol 3-phosphate) by esterifying an acyl-group to the sn-2 position of the glycerol backbone. PA is then transferred to the inner mitochondrial membrane to continue cardiolipin synthesis. Fourth, magnesium-dependent phosphatidate cytidylyltransferase catalyzes the conversion of PA into CDP-diacylglycerol. Fifth, CDP-diacylglycerol--glycerol-3-phosphate 3-phosphatidyltransferase synthesizes phosphatidylglycerophosphate (PGP). Sixth, phosphatidylglycerophosphatase and protein-tyrosine phosphatase dephosphorylates PGP to form phosphatidylglycerol (PG). Last, cardiolipin synthase catalyzes the synthesis of cardiolipin by transferring a phosphatidyl group from a second CDP-diacylglycerol to PG. It requires a divalent metal cation cofactor.

References
PMID 15057822, PMID 22673903, PMID 15489334, PMID 15632090